One subsystem of AGORA2 Escherichia coli DEC8A, a genome-scale metabolic model of Escherichia coli DEC8A, version 2.01: 8 reactions and 15 genes.

- 4-Aminobutanal + Water + Nicotinamide adenine dinucleotide → 4-Aminobutanoate + 2 proton + Nicotinamide adenine dinucleotide - reduced in the cytosol. Aminobutyraldehyde Dehydrogenase (EC 1.2.1.-, 1.2.1.19, 1.2.1.3), encoded by (WP_000183978.1 or WP_001075711.1) or ECDEC8A_RS17850 or (WP_001289165.1 or WP_000799952.1 or ECDEC8A_RS07860). Rhea 19108; KEGG R02549; MetaNetX MNXR95191.
- 4-Aminobutanal + Water + Nicotinamide adenine dinucleotide phosphate ⇌ 4-Aminobutanoate + 2 proton + Nicotinamide adenine dinucleotide phosphate - reduced in the cytosol. 4-Aminobutyraldehyde:nad[c]+ oxidoreductase (EC 1.2.1.3), encoded by WP_001075711.1 or WP_000183978.1. MetaNetX MNXR14923.
- L-aspartate + proton → beta-alanine + Carbon dioxide in the cytosol. Aspartate 1-Decarboxylase (EC 4.1.1.11, 4.1.1.15), encoded by 868170.3.165.peg. Rhea 19500; KEGG R00489; MetaNetX MNXR96077.
- Anserine + Water ⇌ 3-Methylhistidine + beta-alanine in the cytosol. beta-Alanyl-N(pai)-methyl-L-histidine hydrolase, encoded by WP_000444561.1.
- beta-Alanopine + Water + Nicotinamide adenine dinucleotide ⇌ beta-alanine + proton + Nicotinamide adenine dinucleotide - reduced + Pyruvate in the cytosol. N-(D-1-carboxyethyl)-beta-alanine:NAD+ oxidoreductase(beta-alanine-forming), encoded by WP_000624375.1 or ECDEC8A_RS25280.
- Water + N-Acetyl-beta-alanine ⇌ Acetate + beta-alanine in the cytosol. N-Acetyl-beta-alanine amidohydrolase, encoded by WP_001324786.1 or WP_000271153.1 or ECDEC8A_RS21860.
- beta-Alanyl-CoA ⇌ proton + Ammonium + acryloyl-CoA(4-) in the cytosol. beta-Alanyl-CoA cmmonia-lyase, encoded by WP_001230069.1 or ECDEC8A_RS05065.
- beta-Aminopropion aldehyde + Water + Nicotinamide adenine dinucleotide → beta-alanine + 2 proton + Nicotinamide adenine dinucleotide - reduced in the cytosol. Beta-Aminopropion Aldehyde:NAD+ Oxidoreductase, encoded by WP_000183978.1 or WP_001075711.1. MetaNetX MNXR95891.

Genes: WP_000183978.1, WP_001075711.1, ECDEC8A_RS17850, WP_001289165.1, WP_000799952.1, ECDEC8A_RS07860, 868170.3.165.peg, WP_001230069.1, ECDEC8A_RS05065, WP_000444561.1, WP_000624375.1, ECDEC8A_RS25280, WP_001324786.1, WP_000271153.1, ECDEC8A_RS21860

Subsystem: Beta-alanine metabolism